One subsystem of Path2Models BMID000000140473, a genome-scale metabolic model of Alicycliphilus denitrificans (strain JCM 14587 / BC): 12 reactions and 73 genes.
The model assigns no subsystems; reactions are grouped by the KEGG pathway of their KEGG reaction, so a group may be only a fragment of its pathway. Arrows are two-way because the pipeline did not curate directions.

1. (S)-3-Hydroxybutanoyl-CoA hydro-lyase, EC 4.2.1.-, 4.2.1.116, 4.2.1.17, 4.2.1.55
   H2O + crotonoyl-CoA(4-) ⇌ (S)-3-hydroxybutanoyl-CoA(4-)  (intracellular)
   Genes: Alide_0027 or Alide_2911 or Alide_3652 or MetaCyc_GHGY_6_MONOMER or MetaCyc_GHGY_27_MONOMER or MetaCyc_GHGY_94_MONOMER or MetaCyc_GHGY_166_MONOMER or MetaCyc_GHGY_191_MONOMER or MetaCyc_GHGY_686_MONOMER or MetaCyc_GHGY_1315_MONOMER or MetaCyc_GHGY_1804_MONOMER or MetaCyc_GHGY_1975_MONOMER or MetaCyc_GHGY_2355_MONOMER or MetaCyc_GHGY_2396_MONOMER or MetaCyc_GHGY_2442_MONOMER or MetaCyc_GHGY_2921_MONOMER or MetaCyc_GHGY_2928_MONOMER or MetaCyc_GHGY_2952_MONOMER or MetaCyc_GHGY_2992_MONOMER or MetaCyc_GHGY_3017_MONOMER or MetaCyc_GHGY_3334_MONOMER or MetaCyc_GHGY_3339_MONOMER or MetaCyc_GHGY_3346_MONOMER or MetaCyc_GHGY_3384_MONOMER or MetaCyc_GHGY_3577_MONOMER or MetaCyc_GHGY_3705_MONOMER or MetaCyc_GHGY_3813_MONOMER or MetaCyc_GHGY_3853_MONOMER or MetaCyc_GHGY_3973_MONOMER or MetaCyc_GHGY_4226_MONOMER
   KEGG R03026

2. (S)-3-Hydroxybutanoyl-CoA:NAD+ oxidoreductase, EC 1.1.1.157, 1.1.1.211, 1.1.1.35
   H(+) + NADH(2-) + acetoacetyl-CoA(4-) ⇌ (S)-3-hydroxybutanoyl-CoA(4-) + NAD(+)  (intracellular)
   Genes: Alide_0677 or Alide_1563 or Alide_3290 or Alide_3762 or Alide_0560 or Alide_1780
   KEGG R01975

3. 4-Trimethylammoniobutanal:NAD+ 1-oxidoreductase, EC 1.2.1.3, 1.2.1.47
   H2O + NAD(+) + 4-trimethylammoniobutanal ⇌ 2 H(+) + NADH(2-) + 4-(trimethylammonio)butanoate  (intracellular)
   Genes: Alide_1746 or Alide_2573 or Alide_2913 or Alide_3119 or Alide_4113 or Alide_4220
   KEGG R03283

4. Butanoyl-CoA:(acceptor) 2,3-oxidoreductase, EC 1.3.1.44, 1.3.8.1, 1.3.99.2
   H(+) + NADH(2-) + crotonoyl-CoA(4-) ⇌ butanoyl-CoA + NAD(+)  (intracellular)
   Genes: Alide_1568 or Alide_0119 or Alide_0138 or Alide_0162 or Alide_0188 or Alide_0367 or Alide_1776 or Alide_2404 or Alide_2901 or Alide_2930 or Alide_3700
   KEGG R01171

5. N6-(L-1,3-Dicarboxypropyl)-L-lysine:NAD+ oxidoreductase, EC 1.5.1.9
   H2O + L-saccharopine + NAD(+) ⇌ H(+) + NADH(2-) + allysine zwitterion + L-glutamate  (intracellular)
   Genes: MetaCyc_GHGY_2314_MONOMER
   KEGG R02313

6. L-2-aminoadipate:2-oxoglutarate aminotransferase, EC 2.6.1.39
   2-oxoglutarate + L-2-aminoadipate ⇌ 2-oxoadipate(2-) + L-glutamate  (intracellular)
   Genes: Alide_3894
   KEGG R01939

7. 2-Oxoadipate:lipoamde 2-oxidoreductase(decarboxylating and acceptor-succinylating), EC 1.2.4.2
   2 H(+) + 2-oxoadipate(2-) + Enzyme N6-(lipoyl)lysine ⇌ CO(2) + [Dihydrolipoyllysine-residue succinyltransferase] S-glutaryldihydrolipoyllysine  (intracellular)
   Genes: Alide_2670
   KEGG R01940

8. Glutaryl-CoA:dihydrolipoamide S-succinyltransferase, EC 2.3.1.61
   dihydrolipoylprotein + glutaryl-CoA(5-) ⇌ CoA + [Dihydrolipoyllysine-residue succinyltransferase] S-glutaryldihydrolipoyllysine  (intracellular)
   Genes: Alide_2669
   KEGG R02571

9. Glutaryl-CoA:(acceptor) 2,3-oxidoreductase (decarboxylating), EC 1.3.8.6, 1.3.99.7
   CO(2) + crotonoyl-CoA(4-) + a reduced electron-transfer flavoprotein ⇌ Electron-transferring flavoprotein + glutaryl-CoA(5-)  (intracellular)
   Genes: Alide_1421
   KEGG R02488

10. L-lysine carboxy-lyase (cadaverine-forming), EC 4.1.1.18
   H(+) + L-lysinium(1+) ⇌ CO(2) + cadaverine  (intracellular)
   Genes: MetaCyc_GHGY_2725_MONOMER
   KEGG R00462

11. Acetyl-CoA:acetyl-CoA C-acetyltransferase, EC 2.3.1.16, 2.3.1.9
   CoA + acetoacetyl-CoA(4-) ⇌ 2 acetyl-CoA(4-)  (intracellular)
   Genes: Alide_0140 or Alide_0168 or Alide_1564 or Alide_1599 or Alide_2185 or Alide_2262 or Alide_2635 or Alide_2705 or Alide_2936 or Alide_3281 or Alide_3761 or Alide_3830 or Alide_3913
   KEGG R00238

12. R04313, EC 3.4.-.-
   2 H2O + Protein N6,N6,N6-trimethyl-L-lysine ⇌ N(6),N(6),N(6)-trimethyl-L-lysine + 2 protein polypeptide chain  (intracellular)
   Genes: Alide_3131
   KEGG R04313

Subsystem: Lysine degradation